SRR9220527.asm1 (Gibbons-Lab/2021_microbiome_course_data): Folate Metabolism
Organism: an organism or community that the file does not name
11 reactions and 10 genes.
The model file names no subsystems; reactions are grouped by the subsystem or pathway that their identifiers have in BiGG, VMH, KEGG or MetaCyc, so a group may be only a fragment of its pathway.

1. Alkaline phosphatase  Dihydroneopterin (AKP1), EC 3.1.3.1
   2-Amino-4-hydroxy-6-(erythro-1,2,3-trihydroxypropyl)dihydropteridine triphosphate + 3 H2O → Dihydroneopterin + 2 H+ + 3 Phosphate  (cytosol)
   Genes: k141_22_64

2. Folate reductase (FOLR2), EC 1.5.1.3
   Folate + NADPH + H+ → 7,8-Dihydrofolate + NADP+  (cytosol)
   Genes: k141_27_92 or k141_30_106

3. Formate-tetrahydrofolate ligase (FTHFLi), EC 6.3.4.3
   ATP + Formate + 5,6,7,8-Tetrahydrofolate → 10-Formyltetrahydrofolate + ADP + Phosphate  (cytosol)
   Genes: k141_15_76 or k141_33_37

4. Methenyltetrahydrofolate cyclohydrolase (MTHFC), EC 1.5.1.15, 3.5.4.9
   H2O + 5,10-Methenyltetrahydrofolate ⇌ 10-Formyltetrahydrofolate + H+  (cytosol)
   Genes: k141_15_76 or k141_33_37

5. Glycolaldehyde dehydrogenase (GCALDD), EC 1.2.1.21
   Glycolaldehyde + H2O + NAD+ → Glycolate + 2 H+ + NADH  (cytosol)
   Genes: k141_25_96

6. Glycine Cleavage System (GLYCL), EC 1.4.4.2, 1.8.1.4, 2.1.2.10
   Glycine + NAD+ + 5,6,7,8-Tetrahydrofolate → CO2 + 5,10-Methylenetetrahydrofolate + NADH + Ammonium  (cytosol)
   Genes: k141_43_50

7. Methylenetetrahydrofolate dehydrogenase (NADP) (MTHFD), EC 1.5.1.5
   5,10-Methylenetetrahydrofolate + NADP+ ⇌ 5,10-Methenyltetrahydrofolate + NADPH  (cytosol)
   Genes: k141_15_76 or k141_33_37

8. Methenyltetrahydrofolate cyclohydrolase (MTHFC_1), EC 1.5.1.15, 3.5.4.9
   H2O + 5,10-Methenyltetrahydrofolate → 10-Formyltetrahydrofolate + H+  (cytosol)
   Genes: k141_33_37

9. Tetrahydrofolate aminomethyltransferase (THFAT), EC 2.1.2.10
   H2O + 5,10-Methenyltetrahydrofolate → 5-Formyltetrahydrofolate + H+  (cytosol)
   Genes: k141_20_189

10. 5 formethyltetrahydrofolate cyclo ligase (FTHFCL), EC 6.3.3.2
   5-Formyltetrahydrofolate + ATP → ADP + 5,10-Methenyltetrahydrofolate + Phosphate  (cytosol)
   Genes: k141_27_87

11. Methylenetetrahydrofolate dehydrogenase  NAD (MTHFD2i), EC 1.5.1.15
   5,10-Methylenetetrahydrofolate + NAD+ → 5,10-Methenyltetrahydrofolate + NADH  (cytosol)
   Genes: k141_15_38 or k141_33_37

Genes: k141_22_64, k141_27_92, k141_30_106, k141_27_87, k141_15_76, k141_33_37, k141_25_96, k141_43_50, k141_15_38, k141_20_189